Path2Models BMID000000140252: Aminoacyl-tRNA biosynthesis
Organism: Syntrophobacter fumaroxidans (strain DSM 10017 / MPOB)
27 reactions and 61 genes.
The model assigns no subsystems; reactions are grouped by the KEGG pathway of their KEGG reaction, so a group may be only a fragment of its pathway. Arrows are two-way because the pipeline did not curate directions.

- H(+) + phosphate + L-selenocysteinyl-tRNA(Sec) ⇌ selenophosphate + L-seryl-tRNA(Sec) in the intracellular. selenophosphate:L-seryl-tRNASec selenium transferase (EC 2.9.1.1), encoded by Sfum_3477 or MetaCyc_GH6P_3533_MONOMER.
- H(+) + ATP + L-serine + tRNA(Sec) ⇌ diphosphate(3-) + AMP + L-seryl-tRNA(Sec) in the intracellular. L-serine:tRNASec ligase (AMP-forming) (EC 6.1.1.11), encoded by Sfum_1424 or MetaCyc_GH6P_1453_MONOMER.
- ATP + L-glutamate + tRNA(Glu) ⇌ diphosphate(3-) + AMP + L-glutamyl-tRNA(Glu) in the intracellular. L-glutamate:tRNA(Glu) ligase (AMP-forming) (EC 6.1.1.17, 6.1.1.24), encoded by Sfum_1366 or MetaCyc_GH6P_1395_MONOMER.
- H2O + ATP + L-glutamine zwitterion + L-glutamyl-tRNA(Glu) ⇌ 2 H(+) + ADP + L-glutamate + Gln-tRNA(Gln) + phosphate in the intracellular. Glu-tRNA(Gln):L-glutamine amido-ligase(ADP-forming) (EC 6.3.5.7), encoded by Sfum_1705 or Sfum_3366 or Sfum_3367 or Sfum_3503 or Sfum_3504 or MetaCyc_GH6P_1740_MONOMER or MetaCyc_GH6P_3421_MONOMER or MetaCyc_GH6P_3559_MONOMER or MetaCyc_GH6P_3560_MONOMER.
- H(+) + diphosphate(3-) + AMP + Gln-tRNA(Gln) ⇌ ATP + L-glutamine zwitterion + tRNA(Gln) in the intracellular. L-Glutamine:tRNA(Gln) ligase (AMP-forming) (EC 6.1.1.18), encoded by Sfum_3516 or MetaCyc_GH6P_3572_MONOMER.
- H2O + ATP + L-glutamine zwitterion + L-aspartyl-tRNA(Asn) ⇌ 2 H(+) + ADP + L-glutamate + Asn-tRNA(Asn) + phosphate in the intracellular. Asp-tRNA(Asn):L-glutamine amido-ligase (ADP-forming) (EC 6.3.5.6), encoded by Sfum_1705 or Sfum_3366 or Sfum_3367 or Sfum_3503 or Sfum_3504 or MetaCyc_GH6P_3559_MONOMER or MetaCyc_GH6P_3560_MONOMER.
- H(+) + diphosphate(3-) + AMP + Asn-tRNA(Asn) ⇌ L-asparagine zwitterion + ATP + tRNA(Asn) in the intracellular. L-Asparagine:tRNA(Asn) ligase (AMP-forming) (EC 6.1.1.22), encoded by Sfum_2475 or MetaCyc_GH6P_2516_MONOMER.
- ATP + L-aspartate(1-) + tRNA(Asn) ⇌ diphosphate(3-) + AMP + L-aspartyl-tRNA(Asn) in the intracellular. L-Aspartate:tRNAAsp ligase (AMP-forming) (EC 6.1.1.-, 6.1.1.23), encoded by MetaCyc_GH6P_2516_MONOMER.
- ATP + L-aspartate(1-) + tRNA(Asp) ⇌ diphosphate(3-) + AMP + L-aspartyl-tRNA(Asn) in the intracellular. L-Aspartate:tRNA(Asp) ligase (AMP-forming) (EC 6.1.1.12, 6.1.1.23), encoded by Sfum_3302 or Sfum_3365 or MetaCyc_GH6P_3356_MONOMER or MetaCyc_GH6P_3419_MONOMER.
- H(+) + diphosphate(3-) + AMP + L-isoleucyl-tRNA(Ile) ⇌ L-isoleucine zwitterion + ATP + tRNA(Ile) in the intracellular. L-Isoleucine:tRNA(Ile) ligase (AMP-forming) (EC 6.1.1.5), encoded by Sfum_0122 or MetaCyc_GH6P_127_MONOMER.
- H(+) + diphosphate(3-) + AMP + L-histidyl-tRNA(His) ⇌ L-histidine zwitterion + ATP + tRNA(His) in the intracellular. L-Histidine:tRNA(His) ligase (AMP-forming) (EC 6.1.1.21), encoded by Sfum_3303 or MetaCyc_GH6P_3357_MONOMER.
- H(+) + diphosphate(3-) + AMP + L-phenylalanyl-tRNA(Phe) ⇌ ATP + tRNA(Phe) + L-phenylalanine in the intracellular. L-Phenylalanine:tRNA(Ala) ligase (AMP-forming) (EC 6.1.1.20), encoded by Sfum_0428 or Sfum_0429 or MetaCyc_GH6P_437_MONOMER or MetaCyc_GH6P_436_MONOMER.
- 2 H(+) + diphosphate(3-) + AMP + Arg-tRNA(Arg) ⇌ ATP + L-argininium(1+) + tRNA(Arg) in the intracellular. L-Arginine:tRNA(Arg) ligase (AMP-forming) (EC 6.1.1.19), encoded by Sfum_0561 or MetaCyc_GH6P_570_MONOMER.
- H(+) + ATP + L-cysteine zwitterion + tRNA(Cys) ⇌ diphosphate(3-) + AMP + L-cysteinyl-tRNA(Cys) in the intracellular. L-Cysteine:tRNA(Cys) ligase (AMP-forming) (EC 6.1.1.16), encoded by Sfum_0478 or Sfum_1634 or MetaCyc_GH6P_4110_MONOMER or MetaCyc_GH6P_1667_MONOMER.
- H(+) + diphosphate(3-) + AMP + glycyl-tRNA(Gly) ⇌ glycine + ATP + tRNA(Gly) in the intracellular. glycine:tRNA(Gly) ligase (AMP-forming) (EC 6.1.1.14), encoded by Sfum_2445 or Sfum_2446 or MetaCyc_GH6P_2486_MONOMER or MetaCyc_GH6P_2487_MONOMER.
- H(+) + diphosphate(3-) + AMP + L-seryl-tRNA(Ser) ⇌ ATP + L-serine + tRNA(Ser) in the intracellular. L-Serine:tRNA(Ser) ligase (AMP-forming) (EC 6.1.1.11), encoded by Sfum_1424 or MetaCyc_GH6P_1453_MONOMER.
- H(+) + diphosphate(3-) + AMP + Met-tRNA(Met) ⇌ ATP + L-methionine zwitterion + tRNA(Met) in the intracellular. L-Methionine:tRNAMet ligase (AMP-forming) (EC 6.1.1.10), encoded by Sfum_0154 or MetaCyc_GH6P_159_MONOMER.
- H(+) + diphosphate(3-) + AMP + L-valyl-tRNA(Val) ⇌ L-valine zwitterion + ATP + tRNA(Val) in the intracellular. L-Valine:tRNAVal ligase (AMP-forming) (EC 6.1.1.9), encoded by Sfum_0192 or MetaCyc_GH6P_197_MONOMER.
- H(+) + diphosphate(3-) + AMP + Ala-tRNA(Ala) ⇌ ATP + L-alanine zwitterion + tRNA(Ala) in the intracellular. L-Alanine:tRNA(Ala) ligase (AMP-forming) (EC 6.1.1.7), encoded by Sfum_2527 or MetaCyc_GH6P_2568_MONOMER.
- H(+) + ATP + L-lysinium(1+) + MNXM95609 ⇌ diphosphate(3-) + AMP + L-lysyl-tRNA(Lys) in the intracellular. L-Lysine:tRNALys ligase (AMP-forming) (EC 6.1.1.6), encoded by Sfum_0076 or Sfum_3742 or MetaCyc_GH6P_3800_MONOMER.
- H(+) + diphosphate(3-) + AMP + Leu-tRNA(Leu) ⇌ L-leucine zwitterion + ATP + tRNA(Leu) in the intracellular. L-Leucine:tRNA(Leu) ligase (AMP-forming) (EC 6.1.1.4), encoded by Sfum_2084 or MetaCyc_GH6P_2122_MONOMER.
- H(+) + diphosphate(3-) + AMP + L-threonyl-tRNA(Thr) ⇌ L-threonine zwitterion + ATP + tRNA(Thr) in the intracellular. L-Threonine:tRNA(Thr) ligase (AMP-forming) (EC 6.1.1.3), encoded by Sfum_0424 or MetaCyc_GH6P_432_MONOMER.
- H(+) + diphosphate(3-) + AMP + L-tryptophyl-tRNA(Trp) ⇌ ATP + tRNA(Trp) + L-tryptophan zwitterion in the intracellular. L-Tryptophan -tRNA(Trp) ligase (AMP-forming) (EC 6.1.1.2), encoded by Sfum_0682 or MetaCyc_GH6P_693_MONOMER.
- H(+) + diphosphate(3-) + AMP + L-tyrosyl-tRNA(Tyr) ⇌ ATP + L-tyrosine zwitterion + tRNA(Tyr) in the intracellular. L-Tyrosine:tRNA(Tyr) ligase (AMP-forming) (EC 6.1.1.1), encoded by Sfum_2577 or MetaCyc_GH6P_2625_MONOMER.
- H(+) + diphosphate(3-) + AMP + L-prolyl-tRNA(Pro) ⇌ L-proline + ATP + tRNA(Pro) in the intracellular. L-proline:tRNA(Pro) ligase (AMP-forming) (EC 6.1.1.15), encoded by Sfum_1267 or MetaCyc_GH6P_1296_MONOMER.
- H(+) + ATP + tRNA(Gln) + L-glutamate ⇌ diphosphate(3-) + AMP + L-glutamyl-tRNA(Glu) in the intracellular. L-Glutamate:tRNA(Gln) ligase (AMP-forming) (EC 6.1.1.24), encoded by MetaCyc_GH6P_1395_MONOMER.
- (6S)-5,6,7,8-tetrahydrofolate + N-formylmethionyl-tRNA(fMet) ⇌ 10-formyltetrahydrofolate(2-) + Met-tRNA(Met) in the intracellular. 10-Formyltetrahydrofolate:L-methionyl-tRNA N-formyltransferase (EC 2.1.2.9), encoded by Sfum_0148.